Pathway: Biotin metabolism - Streptomyces sp. JH002
KEGG pathway strj00780
Organism: Streptomyces sp. JH002 (Prokaryotes > Bacteria > Actinomycetota > Streptomyces)
The steps and any description are KEGG's general ones. This genome's genes are matched to them by orthology.
Class: Metabolism > Metabolism of cofactors and vitamins

Biotin (vitamin H or vitamin B7) is the essential cofactor of biotin-dependent carboxylases, such as pyruvate carboxylase and acetyl-CoA carboxylase. Mammals cannot synthesize biotin, while in bacteria, fungi, and plants it is synthesized from pimelate thioester through different pathways. In E. coli and many organisms, pimelate thioester is derived from malonyl-ACP. The pathway starts with the methylation to malonyl-ACP methyl ester, followed by the fatty acid chain elongation cycle to form pimeloyl-ACP methyl ester, which is then demethylated to form pimeloyl-ACP. Pimeloyl-ACP is converted to biotin through the final four steps in the biotin bicyclic ring assembly, which are conserved among biotin-producing organisms. In B. subtilis, biotin is derived from pimeloyl-ACP formed by oxidative cleavage of long-chain acyl-ACPs. Some bacteria synthesize biotin from pimeloyl-CoA derived from pimelate. Biotin is covalently attached to biotin-dependent carboxylase by biotin protein ligase, also known as holocarboxylase synthase in mammals, to form an active holocarboxylase. After degradation of the biotinylated carboxylase into biocytin, it is further degraded by biotinidase to release free biotin, which is recycled in holocarboxylase synthesis. Biotin is catabolized by beta-oxidation of the valeric acid side chain or oxidation of sulfur in the heterocyclic ring.

## Biotin biosynthesis, pimeloyl-ACP/CoA => biotin (module M00123, complete in this genome)
Step 1: Pimeloyl-[acyl-carrier protein] => 8-Amino-7-oxononanoate. Pimeloyl-[acyl-carrier protein] + L-Alanine <=> 8-Amino-7-oxononanoate + Acyl-carrier protein + CO2 (R10124, EC 2.3.1.47). Catalysed by 8-amino-7-oxononanoate synthase: H7827_02230.
Step 2: New starting compound: Pimeloyl-CoA => 8-Amino-7-oxononanoate. Pimeloyl-CoA + L-Alanine <=> 8-Amino-7-oxononanoate + CoA + CO2 (R03210, EC 2.3.1.47). Catalysed by 8-amino-7-oxononanoate synthase: H7827_02230.
Step 3: 8-Amino-7-oxononanoate => 7,8-Diaminononanoate. S-Adenosyl-L-methionine + 8-Amino-7-oxononanoate <=> S-Adenosyl-4-methylthio-2-oxobutanoate + 7,8-Diaminononanoate (R03231, EC 2.6.1.62). Catalysed by adenosylmethionine---8-amino-7-oxononanoate aminotransferase: H7827_02240.
Step 4: 7,8-Diaminononanoate => Dethiobiotin. ATP + 7,8-Diaminononanoate + CO2 <=> ADP + Orthophosphate + Dethiobiotin (R03182, EC 6.3.3.3). Catalysed by dethiobiotin synthetase: bioD (H7827_02245).
Step 5: Dethiobiotin => Biotin. Dethiobiotin + Sulfur donor + 2 S-Adenosyl-L-methionine + 2 e- + 2 H+ <=> Biotin + 2 L-Methionine + 2 5'-Deoxyadenosine (R01078, EC 2.8.1.6). Catalysed by biotin synthase: bioB (H7827_02235).

## Further reactions
- Malonyl-[acp] methyl ester => 3-Ketoglutaryl-[acp] methyl ester. Malonyl-[acp] methyl ester + Malonyl-[acyl-carrier protein] <=> 3-Ketoglutaryl-[acp] methyl ester + CO2 + Acyl-carrier protein (R10115, EC 2.3.1.179). Catalysed by 3-oxoacyl-[acyl-carrier-protein] synthase II: H7827_00645, fabF (H7827_12770), H7827_22025.
- 3-Ketoglutaryl-[acp] methyl ester => 3-Hydroxyglutaryl-[acp] methyl ester. 3-Ketoglutaryl-[acp] methyl ester + NADPH + H+ <=> 3-Hydroxyglutaryl-[acp] methyl ester + NADP+ (R10116, EC 1.1.1.100). Catalysed by 3-oxoacyl-[acyl-carrier protein] reductase: H7827_00970, fabG (H7827_01060), H7827_07880, H7827_12555, H7827_14945, H7827_15875, fabG (H7827_24675), H7827_27620.
- Glutaryl-[acp] methyl ester => 3-Ketopimeloyl-[acp] methyl ester. Glutaryl-[acp] methyl ester + Malonyl-[acyl-carrier protein] <=> 3-Ketopimeloyl-[acp] methyl ester + CO2 + Acyl-carrier protein (R10119, EC 2.3.1.179). Catalysed by 3-oxoacyl-[acyl-carrier-protein] synthase II: H7827_00645, fabF, H7827_22025.
- 3-Ketopimeloyl-[acp] methyl ester => 3-Hydroxypimeloyl-[acp] methyl ester. 3-Ketopimeloyl-[acp] methyl ester + NADPH + H+ <=> 3-Hydroxypimeloyl-[acp] methyl ester + NADP+ (R10120, EC 1.1.1.100). Catalysed by 3-oxoacyl-[acyl-carrier protein] reductase: H7827_00970, fabG, H7827_07880, H7827_12555, H7827_14945, H7827_15875, H7827_27620.
- 8-Amino-7-(carboxyamino)nonanoate => Dethiobiotin. 8-Amino-7-(carboxyamino)nonanoate + ATP <=> Dethiobiotin + ADP + Orthophosphate (R12934, EC 6.3.3.3). Catalysed by dethiobiotin synthetase: bioD.
- Biotin => Biotinyl-5'-AMP. ATP + Biotin <=> Diphosphate + Biotinyl-5'-AMP (R01074, EC 6.3.4.15). Catalysed by BirA family transcriptional regulator, biotin operon repressor / biotin---[acetyl-CoA-carboxylase] ligase: H7827_10285.
- Biotinyl-5'-AMP => Holo-[carboxylase]. Biotinyl-5'-AMP + Apo-[carboxylase] <=> AMP + Holo-[carboxylase] (R05145, EC 6.3.4.15). Catalysed by BirA family transcriptional regulator, biotin operon repressor / biotin---[acetyl-CoA-carboxylase] ligase: H7827_10285.

## Modules complete in this genome
- Biotin biosynthesis, pimeloyl-ACP/CoA => biotin (M00123)
